Model Exported from COBRA Toolbox (emilpaulitz/PCM): C5-Branched dibasic acid metabolism
Organism: Arabidopsis thaliana
4 reactions and 12 genes.

1. (2R,3S)-3-methylmalate:NAD+ oxidoreductase (R00994), EC 1.1.1.85
   Nicotinamide adenine dinucleotide - reduced + CO2, carbon dioxide + 2 H+, proton + 2-Oxobutanoate <-> Nicotinamide adenine dinucleotide + D-erythro-3-Methylmalate  (chloroplast)
   Genes: IMD1 or IMD3 or IMD2

2. (R)-2-methylmalate hydro-lyase (2-methylmaleate-forming) (R03896), EC 4.2.1.35
   (R)-2-Methylmalate -> H2O, water + 2-Methylmaleate  (chloroplast)
   Genes: GRMZM5G840002_T02.CDS or GRMZM2G010044_T03.CDS or GRMZM2G370852_T01.CDS or GRMZM2G010044_T02.CDS or GRMZM2G370852_T03.CDS or GRMZM2G010044_T01.CDS or GRMZM2G010044_T04.CDS or GRMZM5G840002_T03.CDS or GRMZM5G840002_T01.CDS
   Note: Evidence and GPR from Uniprot or BRENDA

3. 2-methylmaleate hydratase; (R03898), EC 4.2.1.35
   H2O, water + 2-Methylmaleate -> D-erythro-3-Methylmalate  (chloroplast)
   Genes: GRMZM5G840002_T02.CDS or GRMZM2G370852_T03.CDS or GRMZM2G010044_T01.CDS or GRMZM2G370852_T01.CDS or GRMZM5G840002_T03.CDS or GRMZM5G840002_T01.CDS
   Note: Evidence and GPR from Uniprot or BRENDA

4. rxn05109 (R07399), EC 2.3.3.21
   H2O, water + Pyruvate + [FA0705] CoA 2:0 [Acetyl coenzyme A] + H+, proton -> Coenzyme A + (R)-2-Methylmalate  (chloroplast)
   Genes: unknown gene
   Note: Evidence and GPR from Uniprot or BRENDA

Genes: IMD1, IMD3, IMD2, GRMZM5G840002_T02.CDS, GRMZM2G010044_T03.CDS, GRMZM2G370852_T01.CDS, GRMZM2G010044_T02.CDS, GRMZM2G370852_T03.CDS, GRMZM2G010044_T01.CDS, GRMZM2G010044_T04.CDS, GRMZM5G840002_T03.CDS, GRMZM5G840002_T01.CDS